halo_metacycmodel_80 (Halo-GEM): L-lysine degradation X
Organism: an organism that the file does not name
3 reactions and 4 genes.

1. 5-aminovalerate aminotransferase;5-aminovalerate transaminase (VAGL-RXN), EC 2.6.1.48
   2-oxoglutarate + 5-aminopentanoate <-> glutarate semialdehyde + L-glutamate  (system)
   Genes: g0505 or g2668

2. glutarate semialdehyde dehydrogenase (RXN-8182)
   glutarate semialdehyde + NADP+ + H2O -> glutarate + NADPH + 2 H+  (system)
   Genes: g0084

3. lysine decarboxylase;L-lysine decarboxylase (LYSDECARBOX-RXN), EC 4.1.1.18
   L-lysine + H+ -> cadaverine + CO2  (system)
   Genes: g1670